One subsystem of GEM-MIT1002_DRAM_SEED_model (C-CoMP-STC/GEM-mit1002), a genome-scale metabolic model of Alteromonas macleodii: 7 reactions and 5 genes.
The model file names no subsystems; reactions are grouped by the subsystem or pathway that their identifiers have in BiGG, VMH, KEGG or MetaCyc, so a group may be only a fragment of its pathway.

1. Biotin:CoA ligase (AMP-forming), EC 6.2.1.11, 6.3.4.10, 6.3.4.11
   ATP + BIOT → PPi + Biotinyl-5-AMP  (cytosol_0)
   Genes: MIT1002_03539

2. Biotinyl-5'-AMP:apo-[carboxylase] ligase (AMP-forming), EC 6.3.4.10, 6.3.4.11, 6.3.4.15
   Biotinyl-5-AMP + Apo-[carboxylase] ⇌ AMP + H+ + Holo-[carboxylase]  (cytosol_0)
   Genes: MIT1002_03539

3. 6 Carboxyhexanoyl CoA L alanine C carboxyhexanoyltransferase decarboxylating, EC 2.3.1.47
   L-Alanine + H+ + Pimeloyl-CoA → CoA + CO2 + 8-Amino-7-oxononanoate  (cytosol_0)
   Genes: MIT1002_01380

4. S-Adenosyl-L-methionine:8-amino-7-oxononanoate aminotransferase, EC 2.6.1.62
   S-Adenosyl-L-methionine + 8-Amino-7-oxononanoate ⇌ 7-8-Diaminononanoate + S-Adenosyl-4-methylthio-2-oxobutanoate  (cytosol_0)
   Genes: MIT1002_01378

5. 7,8-Diaminononanoate:carbon-dioxide cyclo-ligase, EC 6.3.3.3
   ATP + CO2 + 7-8-Diaminononanoate → ADP + Phosphate + 3 H+ + Dethiobiotin  (cytosol_0)
   Genes: MIT1002_01382

6. pimelyl acyl carrier protein methyl ester hydrolase, EC 3.1.1.85
   H2O + O-[S-(6-methoxycarbonylhexanoyl)pantetheine-4'-phosphoryl]-L-serine(1-) residue ⇌ Methanol + 7-Hydroxy-7-oxoheptanoyl-[acyl-carrier protein]  (cytosol_0)
   Genes: MIT1002_04016

7. RXN-11484, EC 2.3.1.47
   L-Alanine + H+ + 7-Hydroxy-7-oxoheptanoyl-[acyl-carrier protein] → CO2 + 8-Amino-7-oxononanoate + ACP  (cytosol_0)
   Genes: MIT1002_01380

Genes: MIT1002_03539, MIT1002_01378, MIT1002_01382, MIT1002_01380, MIT1002_04016

Subsystem: Biotin metabolism